SRR9220598.asm1 (Gibbons-Lab/2021_microbiome_course_data): Lipid Metabolism
Organism: an organism or community that the file does not name
8 reactions and 8 genes.
The model file names no subsystems; reactions are grouped by the subsystem or pathway that their identifiers have in BiGG, VMH, KEGG or MetaCyc, so a group may be only a fragment of its pathway.

1. Alkaline phosphatase (ALKP_1)
   Dihydroxyacetone phosphate + H2O -> Dihydroxyacetone + Phosphate  (cytosol)
   Genes: k141_139_115

2. Glycerate kinase (GLYCK_1)
   ATP + (R)-Glycerate -> 3-Phospho-D-glycerate + ADP + H+  (cytosol)
   Genes: k141_59_26 or k141_89_131

3. Glycerophosphodiester phosphodiesterase (Glycerophosphocholine) (GPDDA1_1)
   Sn-Glycero-3-phosphocholine + H2O -> Choline + Glycerol 3-phosphate + H+  (extracellular space)
   Genes: k141_161_149 or k141_161_388 or k141_32_73

4. Glycerophosphodiester phosphodiesterase (Glycerophosphoethanolamine) (GPDDA2_1)
   Glycerophosphoglycerol + H2O -> Glycerol 3-phosphate + Glycerol + H+  (extracellular space)
   Genes: k141_161_149 or k141_161_388 or k141_32_73

5. Glycerophosphodiester phosphodiesterase (Glycerophosphoserine) (GPDDA3_1)
   Glycerophosphoserine + H2O -> Glycerol 3-phosphate + H+ + L-Serine  (extracellular space)
   Genes: k141_161_149 or k141_161_388 or k141_32_73

6. Glycerophosphodiester phosphodiesterase (Glycerophosphoglycerol) (GPDDA4_1)
   Glycerophosphoglycerol [extracellular space] + H2O [cytosol] -> Glycerol 3-phosphate [cytosol] + Glycerol [cytosol] + H+ [cytosol]
   Genes: k141_161_149 or k141_161_388 or k141_32_73

7. Glycerol kinase (reversible) (GLYK1)
   ATP + Glycerol -> ADP + Glycerol 3-phosphate + H+  (cytosol)
   Genes: k141_25_79

8. NAD diphosphatase, peroxisomal (NADDPp_1)
   H2O + NAD+ <-> AMP + NMN + 2 H+  (cytosol)
   Genes: k141_106_8

Genes: k141_139_115, k141_59_26, k141_89_131, k141_25_79, k141_161_149, k141_161_388, k141_32_73, k141_106_8